CMP-8-amino-3,8-dideoxy-D-manno-octulosonate biosynthesis in Hoylesella buccalis ATCC 35310
Subsystem of Generated by homology with MetaCyc database (JunGeng/Microbiota-D3), a genome-scale metabolic model of Hoylesella buccalis ATCC 35310. It holds 3 reactions and 3 genes.

reaction | equation | compartment | EC | gene rule | PMID
KDO-8PSYNTH-RXN: 3-deoxy-D-manno-octulosonate 8-phosphate synthase;3-deoxy-8-phosphooctulonate synthase | D-arabinofuranose 5-phosphate + phosphoenolpyruvate + H2O → 3-deoxy-D-manno-octulosonate 8-phosphate + phosphate | system | 2.5.1.55 | WP_004348080.1 | -
DARAB5PISOM-RXN: arabinose-5-phosphate isomerase;D-arabinose 5-phosphate isomerase | aldehydo-D-arabinose 5-phosphate ⇌ D-ribulose 5-phosphate | system | 5.3.1.13 | WP_004348079.1 | -
RXN-16748: 8-amino-3,8-dideoxy-manno-octulosonate cytidylyltransferase | 8-amino-3,8-dideoxy-alpha-D-manno-octulosonate + CTP → CMP-8-amino-3,8-dideoxy-alpha-D-manno-octulosonate + diphosphate | system | 2.7.7.90 | WP_004350578.1 | -

Genes: WP_004348080.1, WP_004348079.1, WP_004350578.1